L-phenylalanine biosynthesis III (cytosolic, plants) in Stanieria cyanosphaera
Subsystem of Stanieria-Cyanosphaera (paromita98/RECONSTRUCTION-OF-GENOME-SCALE-METABOLIC-MODEL), a genome-scale metabolic model of Stanieria cyanosphaera. It holds 6 reactions and 3 genes.

- H+ + Pretyrosine → H2O + CO2 + L-Phenylalanine in the cytosol. L-arogenate hydro-lyase (decarboxylating; L-phenylalanine-forming) (EC 4.2.1.51), no gene assigned.
- 2-Oxoglutarate + L-Phenylalanine ⇌ L-Glutamate + Phenylpyruvate in the cytosol. L-Phenylalanine:2-oxoglutarate aminotransferase (EC 2.6.1.1, 2.6.1.57, 2.6.1.27), encoded by NC_019748_1_1946043_1944889 or NC_019748_1_3324327_3325463.
- 2-Oxoglutarate + L-Tyrosine ⇌ L-Glutamate + p-hydroxyphenylpyruvate in the cytosol. L-Tyrosine:2-oxoglutarate aminotransferase (EC 2.6.1.1), encoded by NC_019748_1_1946043_1944889 or NC_019748_1_3324327_3325463.
- L-Glutamate + 4-methylthio 2-oxobutyrate ⇌ 2-Oxoglutarate + L-Methionine in the cytosol. 2-keto-4-methylthiobutyrate transamination (EC 2.6.1.57), encoded by NC_019748_1_3324327_3325463 or NC_019748_1_3976203_3977390.
- Oxaloacetate + Pretyrosine ⇌ L-Aspartate + Prephenate in the cytosol. L-arogenate:2-oxoglutarate aminotransferase (EC 2.6.1.78), encoded by NC_019748_1_1946043_1944889 or NC_019748_1_3324327_3325463 or NC_019748_1_3976203_3977390.
- H+ + Prephenate → H2O + CO2 + Phenylpyruvate in the cytosol. prephenate hydro-lyase (decarboxylating; phenylpyruvate-forming) (EC 4.2.1.51), no gene assigned.